Exchange and demand reactions in an organism or community that the file does not name
Subsystem of TBepi4208_SEED_model (joshamilton/Hamilton_acI_2017), a genome-scale metabolic model of an organism or community that the file does not name. It holds 50 reactions.

Boundary reactions, extracellular_0, both ways: met-L-ala-L; L-Valine; Ala-Leu; Thyminose; Gly-Cys; Vitamin B12; Phosphate; Gly-Tyr; Glycerol-3-phosphate; K+; Cys-Gly; ala-L-glu-L; gly-asp-L; Ala-His; Gly-Leu; D-Ribose; ala-L-asp-L; Ala-Gln; L-Isoleucine; D-Glucose; NH3; L-Arabinose; L-Leucine; Fe2+; Cl-; BIOT; gly-glu-L; Mn2+; Gly-Gln; gly-asn-L; Cytosine; Sulfate; L-alanylglycine; Cbl; Thiamin; Gly-Met; Uracil; Maltose; Gly-Phe; Urea; Vitamin B12r; ala-L-Thr-L; gly-pro-L; Allantoin; Mg; fe3; H2O; CO2; O2.

Boundary reactions, cytosol_0, both ways: Biomass.